One subsystem of Path2Models BMID000000140309, a genome-scale metabolic model of Buchnera aphidicola subsp. Acyrthosiphon pisum (strain 5A): 11 reactions and 15 genes.
The model assigns no subsystems; reactions are grouped by the KEGG pathway of their KEGG reaction, so a group may be only a fragment of its pathway. Arrows are two-way because the pipeline did not curate directions.

reaction | equation | compartment | EC | gene rule | PMID
D-fructose-1,6-bisphosphate D-glyceraldehyde-3-phosphate-lyase (glycerone-phosphate-forming) | D-fructofuranose 1,6-bisphosphate(4-) ⇌ D-glyceraldehyde 3-phosphate + glycerone phosphate | intracellular | 4.1.2.13 | BUAP5A_444 or MetaCyc_BU451_MONOMER | -
D-glyceraldehyde-3-phosphate:NAD+ oxidoreductase (phosphorylating) | H(+) + NADH(2-) + 3-phosphonato-D-glyceroyl phosphate(4-) ⇌ D-glyceraldehyde 3-phosphate + NAD(+) + phosphate | intracellular | 1.2.1.12, 1.2.1.13, 1.2.1.59 | BUAP5A_292 or MetaCyc_BU298_MONOMER | -
D-glyceraldehyde-3-phosphate aldose-ketose-isomerase | glycerone phosphate ⇌ D-glyceraldehyde 3-phosphate | intracellular | 5.3.1.1 | BUAP5A_301 or MetaCyc_BU307_MONOMER | -
Sedoheptulose-7-phosphate:D-glyceraldehyde-3-phosphate glycolaldehyde transferase | sedoheptulose 7-phosphate(2-) + D-glyceraldehyde 3-phosphate ⇌ D-xylulose 5-phosphate(2-) + D-ribose 5-phosphate | intracellular | 2.2.1.1 | BUAP5A_092 or MetaCyc_BU094_MONOMER | -
D-ribose-5-phosphate aldose-ketose-isomerase | D-ribulose 5-phosphate(2-) ⇌ D-ribose 5-phosphate | intracellular | 5.3.1.20, 5.3.1.6 | BUAP5A_404 or MetaCyc_BU411_MONOMER | -
D-Ribulose-5-phosphate 3-epimerase | D-xylulose 5-phosphate(2-) ⇌ D-ribulose 5-phosphate(2-) | intracellular | 5.1.3.1 | BUAP5A_530 or MetaCyc_BU537_MONOMER | -
D-Fructose 6-phosphate:D-glyceraldehyde-3-phosphate glycolaldehyde transferase | D-xylulose 5-phosphate(2-) + D-erythrose 4-phosphate(2-) ⇌ D-glyceraldehyde 3-phosphate + beta-D-fructofuranose 6-phosphate(2-) | intracellular | 2.2.1.1 | BUAP5A_092 or MetaCyc_BU094_MONOMER | -
D-glyceraldehyde-3-phosphate:NADP+ oxidoreductase (phosphorylating) | H(+) + 3-phosphonato-D-glyceroyl phosphate(4-) + NADPH ⇌ NADP(+) + D-glyceraldehyde 3-phosphate + phosphate | intracellular | 1.2.1.13, 1.2.1.59 | BUAP5A_292 | -
D-Fructose-1,6-bisphosphate 1-phosphohydrolase | H2O + D-fructofuranose 1,6-bisphosphate(4-) ⇌ beta-D-fructofuranose 6-phosphate(2-) + phosphate | intracellular | 3.1.3.11 | BUAP5A_299 | -
Sedoheptulose 1,7-bisphosphate D-glyceraldehyde-3-phosphate-lyase | D-erythrose 4-phosphate(2-) + glycerone phosphate ⇌ sedoheptulose 1,7-bisphosphate(4-) | intracellular | 4.1.2.-, 4.1.2.13 | BUAP5A_444 | -
ATP:3-phospho-D-glycerate 1-phosphotransferase | 3-phosphonato-D-glyceroyl phosphate(4-) + ADP ⇌ 3-phospho-D-glycerate + ATP | intracellular | 2.7.2.3 | BUAP5A_443 or MetaCyc_BU450_MONOMER | -

Genes: BUAP5A_444, MetaCyc_BU451_MONOMER, BUAP5A_292, MetaCyc_BU298_MONOMER, BUAP5A_301, MetaCyc_BU307_MONOMER, BUAP5A_443, MetaCyc_BU450_MONOMER, BUAP5A_092, MetaCyc_BU094_MONOMER, BUAP5A_404, MetaCyc_BU411_MONOMER, BUAP5A_530, MetaCyc_BU537_MONOMER, BUAP5A_299

Subsystem: Carbon fixation in photosynthetic organisms